A KEGG organism pathway
Organism: Pseudomonas paraeruginosa (Prokaryotes > Bacteria > other Gammaproteobacteria > Pseudomonas)
Projected from a reference pathway through KEGG orthologs, so not all of it need apply to this organism.
Only part of this genome's gene assignments is listed here.

Genes
- gspD (B7D75_06555): general secretion pathway protein D [K02453]
- gspD (B7D75_09525): general secretion pathway protein D [K02453]
- gspD (B7D75_15610): general secretion pathway protein D [K02453]
- gspD (B7D75_21865): general secretion pathway protein D [K02453]
- gspF (B7D75_06545): general secretion pathway protein F [K02455]
- gspF (B7D75_09540): general secretion pathway protein F [K02455]
- gspF (B7D75_21855): general secretion pathway protein F [K02455]
- gspG (B7D75_06540): general secretion pathway protein G [K02456]
- gspG (B7D75_09545): general secretion pathway protein G [K02456]
- gspG (B7D75_21885): general secretion pathway protein G [K02456]
- gspI (B7D75_06530): general secretion pathway protein I [K02458]
- gspI (B7D75_09555): general secretion pathway protein I [K02458]
- gspI (B7D75_21890): general secretion pathway protein I [K02458]
- B7D75_22665: protein translocase subunit SecA [K03070; EC 7.4.2.8]
- B7D75_26575: protein-export protein SecB [K03071]
- secD (B7D75_05960): preprotein translocase subunit SecD [K03072]
- B7D75_03355: protein translocase subunit SecE [K03073]
- secF (B7D75_05965): preprotein translocase subunit SecF [K03074]
- B7D75_24625: protein-export membrane protein SecG [K03075]
- B7D75_03520: protein translocase subunit SecY [K03076]
- B7D75_06355: signal recognition particle protein [K03106; EC 3.6.5.4]
- B7D75_01840: signal recognition particle-docking protein FtsY [K03110]
- tatA (B7D75_26305): sec-independent protein translocase protein TatA [K03116]
- tatB (B7D75_26310): sec-independent protein translocase protein TatB [K03117]
- tatC (B7D75_26315): sec-independent protein translocase protein TatC [K03118]
- virB11 (B7D75_29235): type IV secretion system protein VirB11 [K03196; EC 7.4.2.8]
- B7D75_05955: preprotein translocase subunit YajC [K03210]
- B7D75_28960: membrane protein insertase YidC [K03217]
- icmF (B7D75_00435): type VI secretion system protein ImpL [K11891]
- icmF (B7D75_16525): type VI secretion system protein ImpL [K11891]
- tssJ (B7D75_00450): type VI secretion system protein VasD [K11906]
- tssJ (B7D75_16540): type VI secretion system protein VasD [K11906]
- clpV (B7D75_00500): type VI secretion system protein VasG [K11907]
- clpV (B7D75_16560): type VI secretion system protein VasG [K11907]
- tagH (B7D75_00455): type VI secretion system protein [K11913]
- B7D75_16520: serine/threonine-protein phosphatase [K11915; EC 3.1.3.16]

The pathway described above: Bacterial secretion system - Pseudomonas paraeruginosa
KEGG pathway ppaa03070
Class: Environmental Information Processing > Membrane transport

Gram-negative bacteria secrete a wide range of proteins whose functions include biogenesis of organelles, such as pilli and flagella, nutrient acquisition, virulence, and efflux of drugs and other toxins. Six distinct secretion systems have been shown to mediate protein export through the inner and outer membranes of Gram-negative bacteria. These pathways are highly conserved throughout the Gram-negative bacterial species. In Gram-positive bacteria, secreted proteins are commonly translocated across the single membrane by the Sec pathway or the two-arginine (Tat) pathway.
